RNA degradation - Bibersteinia trehalosi USDA-ARS-USMARC-192
KEGG pathway bto03018
Organism: Bibersteinia trehalosi USDA-ARS-USMARC-192 (Prokaryotes > Bacteria > other Gammaproteobacteria > Bibersteinia)
Derived from the reference map by orthology, which does not show that the pathway is active here.
Class: Genetic Information Processing > Folding, sorting and degradation

## Genes
* WQG_21290: RNA pyrophosphohydrolase [K08311; EC 3.6.1.-]
* WQG_3940: Ribonuclease E [K08300; EC 3.1.26.12]
* WQG_12430: ATP-dependent RNA helicase rhlB [K03732; EC 5.6.2.7]
* WQG_14860: Enolase [K01689; EC 4.2.1.11]
* WQG_13280: Polyribonucleotide nucleotidyltransferase [K00962; EC 2.7.7.8]
* WQG_5140: Ribonuclease R [K12573; EC 3.1.13.1]
* WQG_13260: Cold-shock DEAD box protein-A [K05592; EC 5.6.2.7]
* WQG_14890: ATP-dependent DNA helicase recQ [K03654; EC 5.6.2.4]
* WQG_3630: Transcription termination factor Rho [K03628]
* WQG_8070: 6-phosphofructokinase [K00850; EC 2.7.1.11]
* WQG_2070: Chaperone protein DnaK [K04043]
* WQG_8300: 60 kDa chaperonin [K04077; EC 5.6.1.7]
* WQG_2170: Protein hfq [K03666]
* WQG_14770: Poly(A) polymerase (PAP) (Plasmid copy number protein) [K00970; EC 2.7.7.19]
